Fatty acid synthesis in an organism or community that the file does not name
Subsystem of panAcidaminococcus (opencobra/cobratoolbox), a genome-scale metabolic model of an organism or community that the file does not name. It holds 127 reactions and 8 genes.

1. 3-hydroxyacyl-CoA dehydratase (3-hydroxyisobutyryl-CoA) (ECOAH12), EC 4.2.1.17
   2-Methylprop-2-enoyl-CoA + H2O -> (S)-3-Hydroxyisobutyryl-CoA  (cytosol)
   Genes: g.2555.peg.235 or g.2555.peg.1044

2. 3-hydroxyacyl-CoA ((R)-3-hydroxybutanoyl-CoA) (ECOAH1R)
   (R)-3-hydroxybutanoyl-CoA(4-) <-> crotonoyl-CoA(4-) + H2O  (cytosol)

3. 3-hydroxyacyl-CoA dehydratase (3-hydroxybutanoyl-CoA) (ECOAH1), EC 4.2.1.150, 4.2.1.17, 4.2.1.55
   (S)-3-hydroxybutanoyl-CoA(4-) <-> crotonoyl-CoA(4-) + H2O  (cytosol)
   Genes: g.2555.peg.235 or g.2555.peg.1044

4. 3-hydroxyacyl-CoA dehydratase (3-hydroxyoctanoyl-CoA) (ECOAH3), EC 4.2.1.17, 4.2.1.74
   (S)-3-Hydroxyoctanoyl-CoA <-> H2O + trans-Oct-2-enoyl-CoA  (cytosol)
   Genes: g.2555.peg.1044 or g.2555.peg.235

5. 3-hydroxyacyl-CoA dehydratase (3-hydroxydecanoyl-CoA) (ECOAH4), EC 4.2.1.17, 4.2.1.74
   (S)-3-Hydroxydecanoyl-CoA <-> trans-Dec-2-enoyl-CoA + H2O  (cytosol)
   Genes: g.2555.peg.1044 or g.2555.peg.235

6. 3-hydroxyacyl-CoA dehydratase (3-hydroxydodecanoyl-CoA) (ECOAH5), EC 4.2.1.17, 4.2.1.74
   (S)-3-Hydroxydodecanoyl-CoA <-> trans-Dodec-2-enoyl-CoA + H2O  (cytosol)
   Genes: g.2555.peg.235 or g.2555.peg.1044

7. 3-hydroxyacyl-CoA dehydratase (3-hydroxytetradecanoyl-CoA) (ECOAH6), EC 4.2.1.17, 4.2.1.74
   (S)-3-Hydroxytetradecanoyl-CoA <-> H2O + trans-Tetradec-2-enoyl-CoA  (cytosol)
   Genes: g.2555.peg.1044 or g.2555.peg.235

8. 3-hydroxyacyl-CoA dehydratase (3-hydroxyhexadecanoyl-CoA) (ECOAH7), EC 4.2.1.17, 4.2.1.74
   (S)-3-Hydroxyhexadecanoyl-CoA <-> H2O + trans-Hexadec-2-enoyl-CoA  (cytosol)
   Genes: g.2555.peg.235 or g.2555.peg.1044

9. 2-Methylprop-2-enoyl-CoA (2-Methylbut-2-enoyl-CoA) (ECOAH9)
   2-methylcrotonoyl-CoA(4-) + H2O <-> (2S,3S)-3-hydroxy-2-methylbutanoyl-CoA(4-)  (cytosol)
   Genes: g.2555.peg.235 or g.2555.peg.1044

10. fatty-acid--CoA ligase (tetradecanoate) (FACOAL140)
   ATP + CoA + tetradecanoate (n-C14:0) <-> AMP + Diphosphate + Tetradecanoyl-CoA (n-C14:0CoA)  (cytosol)
   Genes: g.2555.peg.1802 or g.2555.peg.1860

11. fatty-acid--CoA ligase (hexadecanoate) (FACOAL160), EC 6.2.1.3
   ATP + CoA + Hexadecanoate (n-C16:0) <-> AMP + Palmitoyl-CoA (n-C16:0CoA) + Diphosphate  (cytosol)
   Genes: g.2555.peg.1860 or g.2555.peg.1802

12. Fatty-Acid- Coenzyme A Ligase (Hexadecenoate) (FACOAL161)
   ATP + CoA + Hexadecenoate (n-C16:1) <-> AMP + Hexadecenoyl-CoA (n-C16:1CoA) + Diphosphate  (cytosol)
   Genes: g.2555.peg.1860 or g.2555.peg.1802

13. fatty-acid--CoA ligase (octadecanoate) (FACOAL180), EC 6.2.1.3
   ATP + CoA + octadecanoate (n-C18:0) <-> AMP + Diphosphate + Stearoyl-CoA (n-C18:0CoA)  (cytosol)
   Genes: g.2555.peg.1802 or g.2555.peg.1860

14. fatty-acid--CoA ligase (octadecenoate) (FACOAL181)
   ATP + CoA + octadecenoate (n-C18:1) <-> AMP + Octadecenoyl-CoA (n-C18:1CoA) + Diphosphate  (cytosol)
   Genes: g.2555.peg.1860 or g.2555.peg.1802

15. fatty-acid--CoA ligase (ANTEISO15) (FACOALAI15)
   ATP + CoA + Fatty acid (Anteiso-C15:0) <-> fa4coa,Anteiso-C15:0 CoA Anteisopentadecanoyl-CoA + AMP + Diphosphate  (cytosol)
   Genes: g.2555.peg.1860 or g.2555.peg.1802

16. fatty-acid--CoA ligase (ANTEISO17) (FACOALAI17)
   ATP + CoA + Fatty acid (Anteiso-C17:0) <-> fa12coa,Anteiso-C17:0 CoA Anteisoheptadecanoyl-CoA + AMP + Diphosphate  (cytosol)
   Genes: g.2555.peg.1802 or g.2555.peg.1860

17. fatty-acid--CoA ligase (ISO14) (FACOALI14)
   ATP + CoA + Fatty acid (Iso-C14:0) <-> AMP + fa1coa,Iso-C14:0 CoA Isotetradecanoyl-CoA + Diphosphate  (cytosol)
   Genes: g.2555.peg.1860 or g.2555.peg.1802

18. fatty-acid--CoA ligase (ISO15) (FACOALI15)
   ATP + CoA + Fatty acid (Iso-C15:0) <-> AMP + fa3coa,Iso-C15:0 CoA Isopentadecanoyl-CoA + Diphosphate  (cytosol)
   Genes: g.2555.peg.1802 or g.2555.peg.1860

19. fatty-acid--CoA ligase (ISO16) (FACOALI16)
   ATP + CoA + Fatty acid (iso-C16:0) <-> AMP + fa6coa,Iso-C16:0 CoA Isohexadecanoyl-CoA + Diphosphate  (cytosol)
   Genes: g.2555.peg.1802 or g.2555.peg.1860

20. fatty-acid--CoA ligase (ISO17) (FACOALI17)
   ATP + CoA + Fatty acid (Iso-C17:0) <-> AMP + fa11coa, Iso-C17:0 CoA Isoheptadecanoyl-CoA + Diphosphate  (cytosol)
   Genes: g.2555.peg.1802 or g.2555.peg.1860

21. 3-hydroxyacyl-CoA dehydrogenase (acetoacetyl-CoA) (HACD1), EC 1.1.1.35
   Acetoacetyl-CoA + H+ + NADH <-> (S)-3-hydroxybutanoyl-CoA(4-) + NAD+  (cytosol)

22. 3-hydroxyacyl-[acyl-carrier-protein] dehydratase (n-C10:0) (3HAD100), EC 2.3.1.-, 2.3.1.85, 2.3.1.86
   (R)-3-Hydroxydecanoyl-[acyl-carrier protein] -> H2O + trans-Dec-2-enoyl-[acyl-carrier protein]  (cytosol)
   Genes: 568816.8.peg.1747

23. enoyl-[acyl-carrier-protein] reductase (NADH) (n-C10:0) (EAR100x), EC 2.3.1.-
   H+ + NADH + trans-Dec-2-enoyl-[acyl-carrier protein] -> Decanoyl-ACP (n-C10:0ACP) + NAD+  (cytosol)

24. 3-oxoacyl-[acyl-carrier-protein] synthase (n-C12:0) (3OAS120), EC 2.3.1.86
   Decanoyl-ACP (n-C10:0ACP) + H+ + Malonyl-[acyl-carrier protein] -> 3-Oxododecanoyl-[acyl-carrier protein] + acyl carrier protein + CO2  (cytosol)
   Genes: g.2555.peg.854 and g.2555.peg.269

25. 3-oxoacyl-[acyl-carrier-protein] reductase (n-C12:0) (3OAR120), EC 1.1.1.100, 2.3.1.-, 2.3.1.85
   3-Oxododecanoyl-[acyl-carrier protein] + H+ + NADPH <-> (R)-3-Hydroxydodecanoyl-[acyl-carrier protein] + NADP+  (cytosol)
   Genes: g.2555.peg.481

26. 3-hydroxyacyl-[acyl-carrier-protein] dehydratase (n-C12:0) (3HAD120), EC 2.3.1.-, 2.3.1.85, 2.3.1.86
   (R)-3-Hydroxydodecanoyl-[acyl-carrier protein] -> H2O + trans-Dodec-2-enoyl-[acyl-carrier protein]  (cytosol)
   Genes: 568816.8.peg.1747

27. enoyl-[acyl-carrier-protein] reductase (NADH) (n-C12:0) (EAR120x), EC 2.3.1.-
   H+ + NADH + trans-Dodec-2-enoyl-[acyl-carrier protein] -> Dodecanoyl-ACP (n-C12:0ACP) + NAD+  (cytosol)

28. 3-oxoacyl-[acyl-carrier-protein] synthase (n-C14:0) (3OAS140), EC 2.3.1.86
   Dodecanoyl-ACP (n-C12:0ACP) + H+ + Malonyl-[acyl-carrier protein] -> 3-Oxotetradecanoyl-[acyl-carrier protein] + acyl carrier protein + CO2  (cytosol)
   Genes: g.2555.peg.854 and g.2555.peg.269

29. 3-oxoacyl-[acyl-carrier-protein] reductase (n-C14:0) (3OAR140), EC 1.1.1.100, 2.3.1.-, 2.3.1.85
   3-Oxotetradecanoyl-[acyl-carrier protein] + H+ + NADPH <-> (R)-3-Hydroxytetradecanoyl-[acyl-carrier protein] + NADP+  (cytosol)
   Genes: g.2555.peg.481

30. 3-hydroxyacyl-[acyl-carrier-protein] dehydratase (n-C14:0) (3HAD140), EC 2.3.1.-, 2.3.1.85, 2.3.1.86
   (R)-3-Hydroxytetradecanoyl-[acyl-carrier protein] -> H2O + trans-Tetradec-2-enoyl-[acyl-carrier protein]  (cytosol)
   Genes: 568816.8.peg.1747

31. enoyl-[acyl-carrier-protein] reductase (NADH) (n-C14:0) (EAR140x), EC 2.3.1.-
   H+ + NADH + trans-Tetradec-2-enoyl-[acyl-carrier protein] -> Myristoyl-ACP (n-C14:0ACP) + NAD+  (cytosol)

32. 3-oxoacyl-[acyl-carrier-protein] synthase (n-C16:0) (3OAS160), EC 2.3.1.86
   H+ + Malonyl-[acyl-carrier protein] + Myristoyl-ACP (n-C14:0ACP) -> 3-Oxohexadecanoyl-[acyl-carrier protein] + acyl carrier protein + CO2  (cytosol)
   Genes: g.2555.peg.854 and g.2555.peg.269

33. 3-oxoacyl-[acyl-carrier-protein] reductase (n-C16:0) (3OAR160), EC 1.1.1.100, 2.3.1.-, 2.3.1.85
   3-Oxohexadecanoyl-[acyl-carrier protein] + H+ + NADPH <-> R-3-hydroxypalmitoyl-[acyl-carrier protein] + NADP+  (cytosol)
   Genes: g.2555.peg.481

34. 3-hydroxyacyl-[acyl-carrier-protein] dehydratase (n-C16:0) (3HAD160), EC 2.3.1.-, 2.3.1.85, 2.3.1.86
   R-3-hydroxypalmitoyl-[acyl-carrier protein] -> H2O + trans-Hexadec-2-enoyl-[acyl-carrier protein]  (cytosol)
   Genes: 568816.8.peg.1747

35. enoyl-[acyl-carrier-protein] reductase (NADH) (n-C16:0) (EAR160x), EC 1.3.1.9
   H+ + NADH + trans-Hexadec-2-enoyl-[acyl-carrier protein] -> NAD+ + Palmitoyl-ACP (n-C16:0ACP)  (cytosol)

36. 3-oxoacyl-[acyl-carrier-protein] synthase (n-C18:0) (3OAS180), EC 2.3.1.41
   H+ + Malonyl-[acyl-carrier protein] + Palmitoyl-ACP (n-C16:0ACP) -> 3-Oxooctadecanoyl-[acyl-carrier protein] + acyl carrier protein + CO2  (cytosol)
   Genes: g.2555.peg.854 and g.2555.peg.269

37. 3-oxoacyl-[acyl-carrier-protein] reductase (n-C18:0) (3OAR180), EC 1.1.1.100
   3-Oxooctadecanoyl-[acyl-carrier protein] + H+ + NADPH <-> (R)-3-Hydroxyoctadecanoyl-[acyl-carrier protein] + NADP+  (cytosol)
   Genes: g.2555.peg.481

38. 3-hydroxyacyl-[acyl-carrier-protein] dehydratase (n-C18:0) (3HAD180), EC 2.3.1.-, 4.2.1.-, 4.2.1.61
   (R)-3-Hydroxyoctadecanoyl-[acyl-carrier protein] -> H2O + trans-octadec-2-enoyl-[acyl-carrier protein]  (cytosol)
   Genes: 568816.8.peg.1747

39. enoyl-[acyl-carrier-protein] reductase (NADH) (n-C18:0) (EAR180x), EC 1.3.1.9
   H+ + NADH + trans-octadec-2-enoyl-[acyl-carrier protein] -> NAD+ + Octadecanoyl-ACP (n-C18:0ACP)  (cytosol)

40. acyl-[acyl-carrier-protein] synthetase  (n-C18:0) (AACPS6), EC 6.2.1.20
   acyl carrier protein + ATP + octadecanoate (n-C18:0) -> AMP + Octadecanoyl-ACP (n-C18:0ACP) + Diphosphate  (cytosol)

41. acyl-[acyl-carrier-protein] synthetase  (n-C12:0) (AACPS7), EC 6.2.1.
   acyl carrier protein + ATP + laurate -> AMP + Dodecanoyl-ACP (n-C12:0ACP) + Diphosphate  (cytosol)

42. Fatty-acyl-ACP synthase (n-C14:0ACP), reversed (FAS140ACPrev)
   acyl carrier protein + CO2 + H2O + Myristoyl-ACP (n-C14:0ACP) + 2 NADP+ -> Dodecanoyl-ACP (n-C12:0ACP) + 3 H+ + Malonyl-[acyl-carrier protein] + 2 NADPH  (cytosol)
   Genes: unknown gene

43. 3-oxoacyl-[acyl-carrier-protein] synthase (n-C10:0) (3OAS100), EC 2.3.1.86
   H+ + Malonyl-[acyl-carrier protein] + Octanoyl-ACP (n-C8:0ACP) -> 3-Oxodecanoyl-[acyl-carrier protein] + acyl carrier protein + CO2  (cytosol)
   Genes: g.2555.peg.269 and g.2555.peg.854

44. 3-oxoacyl-[acyl-carrier-protein] reductase (n-C10:0) (3OAR100), EC 1.1.1.100, 2.3.1.-, 2.3.1.85
   3-Oxodecanoyl-[acyl-carrier protein] + H+ + NADPH <-> (R)-3-Hydroxydecanoyl-[acyl-carrier protein] + NADP+  (cytosol)
   Genes: g.2555.peg.481

45. 10-methyl-undecanoyl-ACPmalonyl-[acyl-carrier-protein] C-acyltransferase (decarboxylating) (3OAS10M11)
   10-methyl-undecanoyl-ACP + H+ + Malonyl-[acyl-carrier protein] -> 12-methyl-3-oxo-tridecanoyl-ACP + acyl carrier protein + CO2  (cytosol)
   Genes: g.2555.peg.269 and g.2555.peg.854

46. 12-methyl-3-oxo-tridecanoyl-ACPNADP+ oxidoreductase (3OAR12M13)
   12-methyl-3-oxo-tridecanoyl-ACP + H+ + NADPH <-> 12-methyl-3-hydroxy-tridecanoyl-ACP + NADP+  (cytosol)
   Genes: g.2555.peg.481

47. 12-methyl-3-hydroxy-tridecanoyl-ACP hydro-lyase (3HAD12M13)
   12-methyl-3-hydroxy-tridecanoyl-ACP -> 12-methyl-trans-tridec-2-enoyl-ACP + H2O  (cytosol)
   Genes: 568816.8.peg.1747

48. 10-methyl-dodecanoyl-ACPmalonyl-[acyl-carrier-protein] C-acyltransferase (decarboxylating) (3OAS10M12)
   10-methyl-dodecanoyl-ACP + H+ + Malonyl-[acyl-carrier protein] -> 12-methyl-3-oxo-tetra-decanoyl-ACP + acyl carrier protein + CO2  (cytosol)
   Genes: g.2555.peg.854 and g.2555.peg.269

49. 12-methyl-3-oxo-tetra-decanoyl-ACPNADP+ oxidoreductase (3OAR12M14)
   12-methyl-3-oxo-tetra-decanoyl-ACP + H+ + NADPH <-> 12-methyl-3-hydroxy-tetra-decanoyl-ACP + NADP+  (cytosol)
   Genes: g.2555.peg.481

50. 12-methyl-3-hydroxy-tetra-decanoyl-ACP hydro-lyase (3HAD12M14)
   12-methyl-3-hydroxy-tetra-decanoyl-ACP -> 12-methyl-trans-tetra-dec-2-enoyl-ACP + H2O  (cytosol)
   Genes: unknown gene

51. 12mtmrs2eACP[c][e]:nad[c]P+ oxidoreductase (A-specific) (EAR12M14)
   12-methyl-trans-tetra-dec-2-enoyl-ACP + H+ + NADPH -> 12-methyl-tetra-decanoyl-ACP + NADP+  (cytosol)
   Genes: unknown gene

52. 12-methyl-tetra-decanoyl-ACPmalonyl-[acyl-carrier-protein] C-acyltransferase (decarboxylating) (3OAS12M14)
   12-methyl-tetra-decanoyl-ACP + H+ + Malonyl-[acyl-carrier protein] -> 14-methyl-3-oxo-hexa-decanoyl-ACP + acyl carrier protein + CO2  (cytosol)
   Genes: g.2555.peg.269 and g.2555.peg.854

53. 14-methyl-3-oxo-hexa-decanoyl-ACPNADP+ oxidoreductase (3OAR14M16)
   14-methyl-3-oxo-hexa-decanoyl-ACP + H+ + NADPH <-> 14-methyl-3-hydroxy-hexa-decanoyl-ACP + NADP+  (cytosol)
   Genes: g.2555.peg.481

54. 14-methyl-3-hydroxy-hexa-decanoyl-ACP hydro-lyase (3HAD14M16)
   14-methyl-3-hydroxy-hexa-decanoyl-ACP -> 14-methyl-trans-hexa-dec-2-enoyl-ACP + H2O  (cytosol)
   Genes: unknown gene

55. 14mtpalm2eACP[c][e]:nad[c]P+ oxidoreductase (A-specific) (EAR14M16)
   14-methyl-trans-hexa-dec-2-enoyl-ACP + H+ + NADPH -> 14-methyl-hexa-decanoyl-ACP + NADP+  (cytosol)
   Genes: unknown gene

56. 12-methyl-trans-tetra-dec-2-enoyl-ACPNAD+ oxidoreductase (A-specific) (EAR12M14x)
   12-methyl-trans-tetra-dec-2-enoyl-ACP + H+ + NADH -> 12-methyl-tetra-decanoyl-ACP + NAD+  (cytosol)

57. 11-methyl-dodecanoyl-ACPmalonyl-[acyl-carrier-protein] C-acyltransferase (decarboxylating) (3OAS11M12)
   11-methyl-dodecanoyl-ACP + H+ + Malonyl-[acyl-carrier protein] -> 13-methyl-3-oxo-tetra-decanoyl-ACP + acyl carrier protein + CO2  (cytosol)
   Genes: g.2555.peg.854 and g.2555.peg.269

58. 13-methyl-3-oxo-tetra-decanoyl-ACPNADP+ oxidoreductase (3OAR13M14)
   13-methyl-3-oxo-tetra-decanoyl-ACP + H+ + NADPH <-> 13-methyl-3-hydroxy-tetra-decanoyl-ACP + NADP+  (cytosol)
   Genes: g.2555.peg.481

59. 13-methyl-3-hydroxy-tetra-decanoyl-ACP hydro-lyase (3HAD13M14)
   13-methyl-3-hydroxy-tetra-decanoyl-ACP -> 13-methyl-trans-tetra-dec-2-enoyl-ACP + H2O  (cytosol)
   Genes: unknown gene

60. 13mtmrs2eACP[c][e]:nad[c]P+ oxidoreductase (A-specific) (EAR13M14)
   13-methyl-trans-tetra-dec-2-enoyl-ACP + H+ + NADPH -> 13-methyl-tetra-decanoyl-ACP + NADP+  (cytosol)
   Genes: unknown gene

61. 13-methyl-tetra-decanoyl-ACPmalonyl-[acyl-carrier-protein] C-acyltransferase (decarboxylating) (3OAS13M14)
   13-methyl-tetra-decanoyl-ACP + H+ + Malonyl-[acyl-carrier protein] -> 15-methyl-3-oxo-hexa-decanoyl-ACP + acyl carrier protein + CO2  (cytosol)
   Genes: g.2555.peg.854 and g.2555.peg.269

62. 15-methyl-3-oxo-hexa-decanoyl-ACPNADP+ oxidoreductase (3OAR15M16)
   15-methyl-3-oxo-hexa-decanoyl-ACP + H+ + NADPH <-> 15-methyl-3-hydroxy-hexa-decanoyl-ACP + NADP+  (cytosol)
   Genes: g.2555.peg.481

63. 15-methyl-3-hydroxy-hexa-decanoyl-ACP hydro-lyase (3HAD15M16)
   15-methyl-3-hydroxy-hexa-decanoyl-ACP -> 15-methyl-trans-hexa-dec-2-enoyl-ACP + H2O  (cytosol)
   Genes: unknown gene

64. 15mtpalm2eACP[c][e]:nad[c]P+ oxidoreductase (A-specific) (EAR15M16)
   15-methyl-trans-hexa-dec-2-enoyl-ACP + H+ + NADPH -> 15-methyl-hexa-decanoyl-ACP + NADP+  (cytosol)
   Genes: unknown gene

65. 12-methyl-tridecanoyl-ACPmalonyl-[acyl-carrier-protein] C-acyltransferase (decarboxylating) (3OAS12M13)
   12-methyl-tridecanoyl-ACP + H+ + Malonyl-[acyl-carrier protein] -> 14-methyl-3-oxo-pentadecanoyl-ACP + acyl carrier protein + CO2  (cytosol)
   Genes: g.2555.peg.269 and g.2555.peg.854

66. 14-methyl-3-oxo-pentadecanoyl-ACPNADP+ oxidoreductase (3OAR14M15)
   14-methyl-3-oxo-pentadecanoyl-ACP + H+ + NADPH <-> 14-methyl-3-hydroxy-pentadecanoyl-ACP + NADP+  (cytosol)
   Genes: g.2555.peg.481

67. 14-methyl-3-hydroxy-pentadecanoyl-ACP hydro-lyase (3HAD14M15)
   14-methyl-3-hydroxy-pentadecanoyl-ACP -> 14-methyl-trans-pentadec-2-enoyl-ACP + H2O  (cytosol)
   Genes: 568816.8.peg.1747

68. 2-methylpropionyl-ACPmalonyl-[acyl-carrier-protein] C-acyltransferase (decarboxylating) (3OAS2M3)
   2-methylpropionyl-ACP,isobutyryl-ACP + H+ + Malonyl-[acyl-carrier protein] -> 4-methyl-3-oxo-pentanoyl-ACP + acyl carrier protein + CO2  (cytosol)
   Genes: g.2555.peg.269 and g.2555.peg.854

69. 4-methyl-3-oxo-pentanoyl-ACPNADP+ oxidoreductase (3OAR4M5)
   4-methyl-3-oxo-pentanoyl-ACP + H+ + NADPH <-> 4-methyl-3-hydroxy-pentanoyl-ACP + NADP+  (cytosol)
   Genes: g.2555.peg.481

70. 4-methyl-3-hydroxy-pentanoyl-ACP hydro-lyase (3HAD4M5)
   4-methyl-3-hydroxy-pentanoyl-ACP -> 4-methyl-trans-pent-2-enoyl-ACP + H2O  (cytosol)
   Genes: 568816.8.peg.1747

71. 3-methylbutanoyl-ACPmalonyl-[acyl-carrier-protein] C-acyltransferase (decarboxylating) (3OAS3M4)
   3-methylbutanoyl-ACP,isovaleryl-ACP + H+ + Malonyl-[acyl-carrier protein] -> 5-methyl-3-oxo-hexanoyl-ACP + acyl carrier protein + CO2  (cytosol)
   Genes: g.2555.peg.854 and g.2555.peg.269

72. 5-methyl-3-oxo-hexanoyl-ACPNADP+ oxidoreductase (3OAR5M6)
   5-methyl-3-oxo-hexanoyl-ACP + H+ + NADPH <-> 5-methyl-3-hydroxy-hexanoyl-ACP + NADP+  (cytosol)
   Genes: g.2555.peg.481

73. 5-methyl-3-hydroxy-hexanoyl-ACP hydro-lyase (3HAD5M6)
   5-methyl-3-hydroxy-hexanoyl-ACP -> 5-methyl-trans-hex-2-enoyl-ACP + H2O  (cytosol)
   Genes: unknown gene

74. 5mthex2eACP[c][e]:nad[c]P+ oxidoreductase (A-specific) (EAR5M6)
   5-methyl-trans-hex-2-enoyl-ACP + H+ + NADPH -> 5-methyl-hexanoyl-ACP + NADP+  (cytosol)
   Genes: unknown gene

75. 5-methyl-hexanoyl-ACPmalonyl-[acyl-carrier-protein] C-acyltransferase (decarboxylating) (3OAS5M6)
   5-methyl-hexanoyl-ACP + H+ + Malonyl-[acyl-carrier protein] -> 7-methyl-3-oxo-octanoyl-ACP + acyl carrier protein + CO2  (cytosol)
   Genes: g.2555.peg.269 and g.2555.peg.854

76. 7-methyl-3-oxo-octanoyl-ACPNADP+ oxidoreductase (3OAR7M8)
   7-methyl-3-oxo-octanoyl-ACP + H+ + NADPH <-> 7-methyl-3-hydroxy-octanoyl-ACP + NADP+  (cytosol)
   Genes: g.2555.peg.481

77. 7-methyl-3-hydroxy-octanoyl-ACP hydro-lyase (3HAD7M8)
   7-methyl-3-hydroxy-octanoyl-ACP -> 7-methyl-trans-oct-2-enoyl-ACP + H2O  (cytosol)
   Genes: unknown gene

78. 7mtoct2eACP[c][e]:nad[c]P+ oxidoreductase (A-specific) (EAR7M8)
   7-methyl-trans-oct-2-enoyl-ACP + H+ + NADPH -> 7-methyl-octanoyl-ACP + NADP+  (cytosol)
   Genes: unknown gene

79. 7-methyl-octanoyl-ACPmalonyl-[acyl-carrier-protein] C-acyltransferase (decarboxylating) (3OAS7M8)
   7-methyl-octanoyl-ACP + H+ + Malonyl-[acyl-carrier protein] -> 9-methyl-3-oxo-decanoyl-ACP + acyl carrier protein + CO2  (cytosol)
   Genes: g.2555.peg.854 and g.2555.peg.269

80. 9-methyl-3-oxo-decanoyl-ACPNADP+ oxidoreductase (3OAR9M10)
   9-methyl-3-oxo-decanoyl-ACP + H+ + NADPH <-> 9-methyl-3-hydroxy-decanoyl-ACP + NADP+  (cytosol)
   Genes: g.2555.peg.481

81. 9-methyl-3-hydroxy-decanoyl-ACP hydro-lyase (3HAD9M10)
   9-methyl-3-hydroxy-decanoyl-ACP -> 9-methyl-trans-dec-2-enoyl-ACP + H2O  (cytosol)
   Genes: unknown gene

82. 9mtdec2eACP[c][e]:nad[c]P+ oxidoreductase (A-specific (EAR9M10)
   9-methyl-trans-dec-2-enoyl-ACP + H+ + NADPH -> 9-methyl-decanoyl-ACP + NADP+  (cytosol)
   Genes: unknown gene

83. 9-methyl-decanoyl-ACPmalonyl-[acyl-carrier-protein] C-acyltransferase (decarboxylating) (3OAS9M10)
   9-methyl-decanoyl-ACP + H+ + Malonyl-[acyl-carrier protein] -> 11-methyl-3-oxo-dodecanoyl-ACP + acyl carrier protein + CO2  (cytosol)
   Genes: g.2555.peg.854 and g.2555.peg.269

84. 11-methyl-3-oxo-dodecanoyl-ACPNADP+ oxidoreductase (3OAR11M12)
   11-methyl-3-oxo-dodecanoyl-ACP + H+ + NADPH <-> 11-methyl-3-hydroxy-dodecanoyl-ACP + NADP+  (cytosol)
   Genes: g.2555.peg.481

85. 11-methyl-3-hydroxy-dodecanoyl-ACP hydro-lyase (3HAD11M12)
   11-methyl-3-hydroxy-dodecanoyl-ACP -> 11-methyl-trans-dodec-2-enoyl-ACP + H2O  (cytosol)
   Genes: unknown gene

86. 11mtddec2eACP[c][e]:nad[c]P+ oxidoreductase (A-specific) (EAR11M12)
   11-methyl-trans-dodec-2-enoyl-ACP + H+ + NADPH -> 11-methyl-dodecanoyl-ACP + NADP+  (cytosol)
   Genes: unknown gene

87. 9-methyl-trans-dec-2-enoyl-ACPNAD+ oxidoreductase (A-specific) (EAR9M10x)
   9-methyl-trans-dec-2-enoyl-ACP + H+ + NADH -> 9-methyl-decanoyl-ACP + NAD+  (cytosol)

88. 7-methyl-trans-oct-2-enoyl-ACPNAD+ oxidoreductase (A-specific) (EAR7M8x)
   7-methyl-trans-oct-2-enoyl-ACP + H+ + NADH -> 7-methyl-octanoyl-ACP + NAD+  (cytosol)

89. 4-methyl-3-oxo-hexanoyl-ACPmalonyl-[acyl-carrier-protein] C-acyltransferase (decarboxylating) (3OAS4M3O6)
   2-methylbutanoyl-ACP,2-methylbutyryl-ACP + H+ + Malonyl-[acyl-carrier protein] -> 4-methyl-3-oxo-hexanoyl-ACP + acyl carrier protein + CO2  (cytosol)
   Genes: g.2555.peg.269 and g.2555.peg.854

90. 4-methyl-3-oxo-hexanoyl-ACPNADP+ oxidoreductase (3OAR4M6)
   4-methyl-3-oxo-hexanoyl-ACP + H+ + NADPH <-> 4-methyl-3-hydroxy-hexanoyl-ACP + NADP+  (cytosol)
   Genes: g.2555.peg.481

91. 4-methyl-3-hydroxy-hexanoyl-ACP hydro-lyase (3HAD4M6)
   4-methyl-3-hydroxy-hexanoyl-ACP -> 4-methyl-trans-hex-2-enoyl-ACP + H2O  (cytosol)
   Genes: unknown gene

92. 4mthex2eACP[c][e]:nad[c]P+ oxidoreductase (A-specific) (EAR4M6)
   4-methyl-trans-hex-2-enoyl-ACP + H+ + NADPH -> 4-methyl-hexanoyl-ACP + NADP+  (cytosol)
   Genes: unknown gene

93. 4-methyl-hexanoyl-ACPmalonyl-[acyl-carrier-protein] C-acyltransferase (decarboxylating) (3OAS4M6)
   4-methyl-hexanoyl-ACP + H+ + Malonyl-[acyl-carrier protein] -> 6-methyl-3-oxo-octanoyl-ACP + acyl carrier protein + CO2  (cytosol)
   Genes: g.2555.peg.269 and g.2555.peg.854

94. 6-methyl-3-oxo-octanoyl-ACPNADP+ oxidoreductase (3OAR6M8)
   6-methyl-3-oxo-octanoyl-ACP + H+ + NADPH <-> 6-methyl-3-hydroxy-octanoyl-ACP + NADP+  (cytosol)
   Genes: g.2555.peg.481

95. 6-methyl-3-hydroxy-octanoyl-ACP hydro-lyase (3HAD6M8)
   6-methyl-3-hydroxy-octanoyl-ACP -> 6-methyl-trans-oct-2-enoyl-ACP + H2O  (cytosol)
   Genes: unknown gene

96. 6mtoct2eACP[c][e]:nad[c]P+ oxidoreductase (A-specific) (EAR6M8)
   6-methyl-trans-oct-2-enoyl-ACP + H+ + NADPH -> 6-methyl-octanoyl-ACP + NADP+  (cytosol)
   Genes: unknown gene

97. 6-methyl-octanoyl-ACPmalonyl-[acyl-carrier-protein] C-acyltransferase (decarboxylating) (3OAS6M8)
   6-methyl-octanoyl-ACP + H+ + Malonyl-[acyl-carrier protein] -> 8-methyl-3-oxo-decanoyl-ACP + acyl carrier protein + CO2  (cytosol)
   Genes: g.2555.peg.269 and g.2555.peg.854

98. 8-methyl-3-oxo-decanoyl-ACPNADP+ oxidoreductase (3OAR8M10)
   8-methyl-3-oxo-decanoyl-ACP + H+ + NADPH <-> 8-methyl-3-hydroxy-decanoyl-ACP + NADP+  (cytosol)
   Genes: g.2555.peg.481

99. 8-methyl-3-hydroxy-decanoyl-ACP hydro-lyase (3HAD8M10)
   8-methyl-3-hydroxy-decanoyl-ACP -> 8-methyl-trans-dec-2-enoyl-ACP + H2O  (cytosol)
   Genes: unknown gene

100. 8mtdec2eACP[c][e]:nad[c]P+ oxidoreductase (A-specific) (EAR8M10)
   8-methyl-trans-dec-2-enoyl-ACP + H+ + NADPH -> 8-methyl-decanoyl-ACP + NADP+  (cytosol)
   Genes: unknown gene

101. 8-methyl-decanoyl-ACPmalonyl-[acyl-carrier-protein] C-acyltransferase (decarboxylating) (3OAS8M10)
   8-methyl-decanoyl-ACP + H+ + Malonyl-[acyl-carrier protein] -> 10-methyl-3-oxo-dodecanoyl-ACP + acyl carrier protein + CO2  (cytosol)
   Genes: g.2555.peg.854 and g.2555.peg.269

102. 10-methyl-3-oxo-dodecanoyl-ACPNADP+ oxidoreductase (3OAR10M12)
   10-methyl-3-oxo-dodecanoyl-ACP + H+ + NADPH <-> 10-methyl-3-hydroxy-dodecanoyl-ACP + NADP+  (cytosol)
   Genes: g.2555.peg.481

103. 10-methyl-3-hydroxy-dodecanoyl-ACP hydro-lyase (3HAD10M12)
   10-methyl-3-hydroxy-dodecanoyl-ACP -> 10-methyl-trans-dodec-2-enoyl-ACP + H2O  (cytosol)
   Genes: unknown gene

104. 10mtddec2eACP[c][e]:nad[c]P+ oxidoreductase (A-specific) (EAR10M12)
   10-methyl-trans-dodec-2-enoyl-ACP + H+ + NADPH -> 10-methyl-dodecanoyl-ACP + NADP+  (cytosol)
   Genes: unknown gene

105. 6-methyl-trans-oct-2-enoyl-ACPNAD+ oxidoreductase (A-specific) (EAR6M8x)
   6-methyl-trans-oct-2-enoyl-ACP + H+ + NADH -> 6-methyl-octanoyl-ACP + NAD+  (cytosol)

106. 4-methyl-pentanoyl-ACPmalonyl-[acyl-carrier-protein] C-acyltransferase (decarboxylating) (3OAS4M5)
   4-methyl-pentanoyl-ACP + H+ + Malonyl-[acyl-carrier protein] -> 6-methyl-3-oxo-heptanoyl-ACP + acyl carrier protein + CO2  (cytosol)
   Genes: g.2555.peg.269 and g.2555.peg.854

107. 6-methyl-3-oxo-heptanoyl-ACPNADP+ oxidoreductase (3OAR6M7)
   6-methyl-3-oxo-heptanoyl-ACP + H+ + NADPH <-> 6-methyl-3-hydroxy-heptanoyl-ACP + NADP+  (cytosol)
   Genes: g.2555.peg.481

108. 6-methyl-3-hydroxy-heptanoyl-ACP hydro-lyase (3HAD6M7)
   6-methyl-3-hydroxy-heptanoyl-ACP -> 6-methyl-trans-hept-2-enoyl-ACP + H2O  (cytosol)
   Genes: 568816.8.peg.1747

109. 3-oxoacyl-[acyl-carrier-protein] synthase (n-C6:0) (3OAS60), EC 2.3.1.86
   Butyryl-ACP (n-C4:0ACP) + H+ + Malonyl-[acyl-carrier protein] -> 3-Oxohexanoyl-[acyl-carrier protein] + acyl carrier protein + CO2  (cytosol)
   Genes: g.2555.peg.854 and g.2555.peg.269

110. 3-oxoacyl-[acyl-carrier-protein] reductase (n-C6:0) (3OAR60), EC 1.1.1.100, 2.3.1.-, 2.3.1.85
   3-Oxohexanoyl-[acyl-carrier protein] + H+ + NADPH <-> (R)-3-Hydroxyhexanoyl-[acyl-carrier protein] + NADP+  (cytosol)
   Genes: g.2555.peg.481

111. 3-hydroxyacyl-[acyl-carrier-protein] dehydratase (n-C6:0) (3HAD60), EC 2.3.1.-, 2.3.1.85, 2.3.1.86
   (R)-3-Hydroxyhexanoyl-[acyl-carrier protein] -> H2O + trans-Hex-2-enoyl-[acyl-carrier protein]  (cytosol)
   Genes: 568816.8.peg.1747

112. enoyl-[acyl-carrier-protein] reductase (NADH) (n-C6:0) (EAR60x), EC 2.3.1.-
   H+ + NADH + trans-Hex-2-enoyl-[acyl-carrier protein] -> Hexanoyl-ACP (n-C6:0ACP) + NAD+  (cytosol)

113. 3-oxoacyl-[acyl-carrier-protein] synthase (n-C8:0) (3OAS80), EC 2.3.1.86
   H+ + Hexanoyl-ACP (n-C6:0ACP) + Malonyl-[acyl-carrier protein] -> 3-Oxooctanoyl-[acyl-carrier protein] + acyl carrier protein + CO2  (cytosol)
   Genes: g.2555.peg.269 and g.2555.peg.854

114. 3-oxoacyl-[acyl-carrier-protein] reductase (n-C8:0) (3OAR80), EC 1.1.1.100, 2.3.1.-, 2.3.1.85
   3-Oxooctanoyl-[acyl-carrier protein] + H+ + NADPH <-> (R)-3-Hydroxyoctanoyl-[acyl-carrier protein] + NADP+  (cytosol)
   Genes: g.2555.peg.481

115. 3-hydroxyacyl-[acyl-carrier-protein] dehydratase (n-C8:0) (3HAD80), EC 2.3.1.-, 2.3.1.85, 2.3.1.86
   (R)-3-Hydroxyoctanoyl-[acyl-carrier protein] -> H2O + trans-Oct-2-enoyl-[acyl-carrier protein]  (cytosol)
   Genes: 568816.8.peg.1747

116. enoyl-[acyl-carrier-protein] reductase (NADH) (n-C8:0) (EAR80x), EC 2.3.1.-
   H+ + NADH + trans-Oct-2-enoyl-[acyl-carrier protein] -> NAD+ + Octanoyl-ACP (n-C8:0ACP)  (cytosol)

117. 6-methyl-heptanoyl-ACPmalonyl-[acyl-carrier-protein] C-acyltransferase (decarboxylating) (3OAS6M7)
   6-methyl-heptanoyl-ACP + H+ + Malonyl-[acyl-carrier protein] -> 8-methyl-3-oxo-nonanoyl-ACP + acyl carrier protein + CO2  (cytosol)
   Genes: g.2555.peg.269 and g.2555.peg.854

118. 8-methyl-3-oxo-nonanoyl-ACPNADP+ oxidoreductase (3OAR8M9)
   8-methyl-3-oxo-nonanoyl-ACP + H+ + NADPH <-> 8-methyl-3-hydroxy-nonanoyl-ACP + NADP+  (cytosol)
   Genes: g.2555.peg.481

119. 8-methyl-3-hydroxy-nonanoyl-ACP hydro-lyase (3HAD8M9)
   8-methyl-3-hydroxy-nonanoyl-ACP -> 8-methyl-trans-non-2-enoyl-ACP + H2O  (cytosol)
   Genes: 568816.8.peg.1747

120. 8-methyl-nonanoyl-ACPmalonyl-[acyl-carrier-protein] C-acyltransferase (decarboxylating) (3OAS8M9)
   8-methyl-nonanoyl-ACP + H+ + Malonyl-[acyl-carrier protein] -> 10-methyl-3-oxo-undecanoyl-ACP + acyl carrier protein + CO2  (cytosol)
   Genes: g.2555.peg.854 and g.2555.peg.269

121. 10-methyl-3-oxo-undecanoyl-ACPNADP+ oxidoreductase (3OAR10M11)
   10-methyl-3-oxo-undecanoyl-ACP + H+ + NADPH <-> 10-methyl-3-hydroxy-undecanoyl-ACP + NADP+  (cytosol)
   Genes: g.2555.peg.481

122. 10-methyl-3-hydroxy-undecanoyl-ACP hydro-lyase (3HAD10M11)
   10-methyl-3-hydroxy-undecanoyl-ACP -> 10-methyl-trans-undec-2-enoyl-ACP + H2O  (cytosol)
   Genes: 568816.8.peg.1747

123. beta-ketoacyl-ACP synthase (KAS14), EC 2.3.1.-, 2.3.1.179, 2.3.1.180
   Acetyl-ACP + H+ + Malonyl-[acyl-carrier protein] -> acyl carrier protein + Acetoacetyl-ACP + CO2  (cytosol)
   Genes: g.2555.peg.854 and g.2555.peg.269

124. 3-oxoacyl-[acyl-carrier-protein] reductase (n-C4:0) (3OAR40), EC 1.1.1.100
   Acetoacetyl-ACP + H+ + NADPH <-> (3R)-3-Hydroxyacyl-[acyl-carrier protein] + NADP+  (cytosol)
   Genes: g.2555.peg.481

125. 3-hydroxyacyl-[acyl-carrier-protein] dehydratase (n-C4:0) (3HAD40), EC 4.2.1.58
   (3R)-3-Hydroxyacyl-[acyl-carrier protein] -> But-2-enoyl-[acyl-carrier protein] + H2O  (cytosol)
   Genes: 568816.8.peg.1747

126. enoyl-[acyl-carrier-protein] reductase (NADH) (n-C4:0) (EAR40x), EC 2.3.1.-
   But-2-enoyl-[acyl-carrier protein] + H+ + NADH -> Butyryl-ACP (n-C4:0ACP) + NAD+  (cytosol)

127. 3-hydroxy-palmetoyl-ACP synthesis (KAS_HP)
   2 H+ + Malonyl-[acyl-carrier protein] + Myristoyl-ACP (n-C14:0ACP) + NADPH -> R-3-hydroxypalmitoyl-[acyl-carrier protein] + acyl carrier protein + CO2 + NADP+  (cytosol)